thiazole component of thiamine diphosphate biosynthesis II in an organism or community that the file does not name
Subsystem of miBC2022_Adlercreutzia_agrestimuris_DSM109821-draft (thh32/MiMiC2), a genome-scale metabolic model of an organism or community that the file does not name. It holds 3 reactions and 3 genes.

1. 1-Deoxy-D-xylulose-5-phosphate pyruvate-lyase (carboxylating), EC 2.2.1.7, 4.1.3.37
   Pyruvate + H+ + Glyceraldehyde3-phosphate -> CO2 + 1-deoxy-D-xylulose5-phosphate  (cytosol)
   Genes: NODE_2_length_567955_cov_523.335866_95842_97722

2. RXN-9787, EC 2.8.1.7
   L-Cysteine + a [ThiI sulfur-carrier protein]-L-cysteine -> L-Alanine + a ThiI persulfide  (cytosol)
   Genes: NODE_1_length_816679_cov_539.332728_706132_707292 or NODE_5_length_122310_cov_510.707076_71073_69925

3. RXN-9788, EC 2.8.1.7
   2 Reducedferredoxin + a ThiI persulfide + Adenylated-ThiS-Proteins -> AMP + 2 Oxidizedferredoxin + a [ThiI sulfur-carrier protein]-L-cysteine + C-terminal Gly-NH-CH(2)-C(O)SH residue  (cytosol)
   Genes: NODE_1_length_816679_cov_539.332728_706132_707292 or NODE_5_length_122310_cov_510.707076_71073_69925

Genes: NODE_2_length_567955_cov_523.335866_95842_97722, NODE_1_length_816679_cov_539.332728_706132_707292, NODE_5_length_122310_cov_510.707076_71073_69925